1380768.3 (emmamglass/PATHGENN), a genome-scale metabolic model of Campylobacter jejuni subsp. jejuni 00-2538: subsystems with one or two reactions
The model file names no subsystems; reactions are grouped by the subsystem or pathway that their identifiers have in BiGG, VMH, KEGG or MetaCyc, so a group may be only a fragment of its pathway.
Gene identifiers with a prefix, such as net:Neut_2250, appear to be sequence matches in KEGG and can belong to other species.

Drug metabolism - other enzymes
- H2O + NAD + 6-Thioinosine 5'-monophosphate <=> 6-Thioxanthine 5'-monophosphate + NADH + H+ in the cytosol. 6-thioinosine 5'-monophosphate:NAD+ oxidoreductase (EC 1.1.1.205), encoded by net:Neut_2250 or cju:C8J_0999.
- H2O + ATP + L-Glutamine + 6-Thioxanthine 5'-monophosphate <=> 6-Thioguanosine monophosphate + PPi + AMP + L-Glutamate + 3 H+ in the cytosol. 6-Thioxanthine 5'-Monophosphate:L-Glutamine Amido-Ligase (Amp-Forming) (EC 6.3.5.2), encoded by cje:Cj1248.

Glycosphingolipid biosynthesis - ganglio series
- GM2 + H2O <=> N-Acetyl-beta-D-galactosamine + GM3 in the cytosol. N-Acetyl-D-galactosaminyl-(N-acetylneuraminyl)-D-galactosyl-D- glucosylceramide N-acetylhexosaminohydrolase (EC 3.2.1.52), encoded by gdj:Gdia_1396.

C5-Branched dibasic acid metabolism
- H+ + cis-Aconitate => Itaconate + CO2 in the cytosol. cis-Aconitate carboxy-lyase (EC 4.1.1.6), encoded by span:AWL63_01670.
- Itaconate + ATP + CoA <=> Itaconyl-CoA + ADP + Phosphate in the cytosol. Itaconate--CoA ligase (ADP-forming) (EC 6.2.1.5), encoded by cje:Cj0533 or cjj:CJJ81176_0559.

molybdenum cofactor biosynthesis
- Molybdopterin + ATP <=> 5'-O-{[({[(5aR,8R,9aR)-2-amino-4-oxo-6-sulfanyl-7-sulfido-3,5,5a,8,9a,10-hexahydro-4H-pyrano[3,2-g]pteridin-8-yl]methoxy}phosphinato)oxy]phosphinato}adenosine + PPi in the cytosol. ATP:molybdopterin adenylyltransferase (EC 2.7.7.75), encoded by cje:Cj0725c.
- Molybdate + 5'-O-{[({[(5aR,8R,9aR)-2-amino-4-oxo-6-sulfanyl-7-sulfido-3,5,5a,8,9a,10-hexahydro-4H-pyrano[3,2-g]pteridin-8-yl]methoxy}phosphinato)oxy]phosphinato}adenosine + H+ <=> Mo-molybdopterin + AMP + H2O in the cytosol. Adenylyl-Molybdopterin:Molybdate Molybdate Transferase (Amp-Forming) (EC 2.10.1.1), encoded by cje:Cj1519 or fpl:Ferp_1948 or pds:CAY62_06185 or cji:CJSA_0812 or iva:Isova_2221 or aai:AARI_04680.

Benzoate degradation
- 2-Hydroxymuconate <=> 4-Oxalocrotonate in the cytosol. 4-oxalocrotonate tautomerase (EC 5.3.2.-, 5.3.2.6), encoded by cje:Cj1255 or cjj:CJJ81176_0297.
- 2-Pyrone-4,6-dicarboxylate + H2O <=> 4-Carboxy-2-hydroxyhexa-2,4-dienedioate + H+ in the cytosol. 2-Pyrone-4,6-dicarboxylate lactonohydrolase (EC 3.1.1.57), encoded by svc:STVA_09650.

Xylene degradation
- 2-Hydroxy-5-methyl-cis,cis-muconate <=> 2-Oxo-5-methyl-cis-muconate in the cytosol. 2-Hydroxy-5-Methyl-Cis,Cis-Muconate 2-Oxo-5-Methyl-Cis-Muconate Isomerase (EC 5.3.2.-), encoded by cje:Cj1255 or cjj:CJJ81176_0297.

superpathway of (Kdo)2-lipid A biosynthesis
- D-Ribulose5-phosphate <=> D-Arabinose5-phosphate in the cytosol. D-Arabinose-5-Phosphate Aldose-Ketose-Isomerase (EC 5.3.1.13), encoded by cje:Cj1443c.

Phenylpropanoid biosynthesis
- 4-Coumarate + H+ => 4-Vinylphenol + CO2 in the cytosol. phenylacrylic acid decarboxylase (EC 4.1.1.-), encoded by cje:Cj0768c.
- Caffeate + H+ => 3,4-Dihydroxystyrene + CO2 in the cytosol. rxn02415 (EC 4.1.1.-), encoded by cje:Cj0768c.

Chloroalkane and chloroalkene degradation
- Ethyne + H2O + ATP + H+ + Reducedferredoxin <=> Ethylene + ADP + Phosphate + Oxidizedferredoxin in the cytosol. Reduced Ferredoxin:Acetylene Oxidoreductase (Atp-Hydrolysing) (EC 1.18.6.1), encoded by ctyk:CTK_C16040 or mae:Maeo_0506.
- cis-3-Chloro-2-propene-1-ol + NAD <=> cis-3-Chloroallyl aldehyde + NADH + H+ in the cytosol. cis-3-Chloro-2-propene-1-ol:NAD+ oxidoreductase (EC 1.1.1.1), encoded by xyl:ET495_11770.

trehalose degradation I (low osmolarity)
- H2O + Trehalose 6-phosphate <=> beta-D-Glucose + beta-D-Glucose 6-phosphate in the cytosol. R06113 (EC 3.2.1.122, 3.2.1.93), encoded by elp:P12B_c3817.

Kdo transfer to lipid IVA III (Chlamydia)
- CMP-KDO + kdo2-lipid iva <=> Kdo3-lipid IVA + CMP + H+ in the cytosol. Cmp-3-Deoxy-D-Manno-Oct-2-Ulosonate:(Kdo)2-Lipid Iva 3-Deoxy-D-Manno-Oct-2-Ulosonate Transferase [(2->8) Glycosidic Bond-Forming] (EC 2.4.99.14), encoded by cje:Cj0707 or hhl:Halha_2401 or ntn:D5366_02860 or hor:Hore_18890.

Ether lipid metabolism
- 1-Radyl-2-acyl-sn-glycero-3-phosphocholine + H2O <=> Carboxylic acid + 1-Alkyl-sn-glycero-3-phosphocholine + H+ in the cytosol. Plasmanylcholine 2-acylhydrolase (EC 3.1.1.4), encoded by cjej:N564_01347.
- Plasmenylethanolamine + H2O <=> 1-Alkenylglycerophosphoethanolamine + Carboxylic acid + H+ in the cytosol. Plasmenylethanolamine 2-acylhydrolase (EC 3.1.1.4), encoded by cjej:N564_01347.

Biosynthesis of unsaturated fatty acids
- 3-Oxostearoyl-CoA + NADPH + H+ <=> 3-Hydroxystearoyl-CoA + NADP in the cytosol. rxn07573 (EC 1.1.1.-), encoded by pmx:PERMA_1399 or cje:Cj0435.

Styrene degradation
- Acrylamide + H2O => Acrylate + NH3 in the cytosol. Acrylamidase (EC 3.5.1.4), encoded by lagg:B0E33_10030 or vei:Veis_0353.
- NH3 + PACT => Benzyl cyanide + 2 H2O + H+ in the cytosol. NIT2 (NITRILASE 2) (EC 3.5.5.1), encoded by cji:CJSA_0999.

cyanate degradation
- H+ + H2CO3 <=> H2O + CO2 in the cytosol. Carbonic acid hydro-lyase (EC 4.2.1.1), encoded by cje:Cj0237.

Fluorobenzoate degradation
- 5-Fluoromuconolactone + H2O <=> F- + 2 H+ + Maleylacetate in the cytosol. 5-fluoromuconolactone lactonohydrolase (EC 3.1.1.45), encoded by xba:C7S18_18470.
- 4-Fluoromuconolactone + H2O <=> 2 H+ + F- + Maleylacetate in the cytosol. 4-fluoromuconolactone lactonohydrolase (EC 3.1.1.45), encoded by xba:C7S18_18470.

Toluene degradation
- 2-Chloro-5-methyl-cis-dienelactone + H2O <=> 2-Chloro-5-methylmaleylacetate + H+ in the cytosol. Dienelactone Hydrolase (EC 3.1.1.45), encoded by xba:C7S18_18470.
- 3-Chloro-2-methylmaleylacetate + H+ => 3-Chloro-2-methyldienelactone + H2O in the cytosol. Dienelactone Hydrolase (EC 3.1.1.45), encoded by xba:C7S18_18470.

Galactose metabolism
- UDP-glucose <=> UDP-galactose in the cytosol. 4-epimerase (EC 5.1.3.2), encoded by cje:Cj1131c.
- UDP-galactose <=> UDP-D-galacto-1,4-furanose in the cytosol. UDP-D-galactopyranose furanomutase (EC 5.4.99.9), encoded by cje:Cj1439c.

S-methyl-5'-thioadenosine degradation III
- H2O + H+ + 5-Methylthioadenosine <=> 5'-Deoxy-5'-methylthioinosine + NH3 in the cytosol. S-Methyl-5'-Thioadenosine Amidohydrolase (EC 3.5.4.31), encoded by mvn:Mevan_0800.

Phosphonate and phosphinate metabolism
- 3-Phosphonopyruvate => Phosphoenolpyruvate + H+ in the cytosol. Phosphoenolpyruvate 2,3-phosphonomutase (EC 5.4.2.9), encoded by nja:NSJP_1710.

base-degraded thiamine salvage
- NH3 + Toxopyrimidine => (4-amino-2-methylpyrimidin-5-yl)methanaminium + H2O + H+ in the cytosol. 4-amino-5-aminomethyl-2-methylpyrimidine aminohydrolase (EC 3.5.99.2), encoded by cjs:CJS3_0429.

Cyanoamino acid metabolism
- alpha-Aminopropiononitrile + 2 H2O + H+ <=> NH3 + D-Alanine in the cytosol. alpha-Aminopropiononitrile aminohydrolase (EC 3.5.5.1), encoded by cji:CJSA_0999.
- 4-Amino-4-cyanobutanoic acid + 2 H2O <=> D-Glutamate + NH3 in the cytosol. gamma-Amino-gamma-cyanobutanoate aminohydrolase (EC 3.5.5.1), encoded by cji:CJSA_0999.

Biosynthesis of ansamycins
- Aminofructose 6-phosphate + ribose-5-phosphate <=> Iminoerythrose 4-phosphate + Sedoheptulose7-phosphate in the cytosol. 1-deoxy-1-imino-D-erythrose 4-phosphate synthase (EC 2.2.1.1), encoded by cje:Cj1645.

Carbon fixation in photosynthetic organisms
- D-fructose-6-phosphate + Glyceraldehyde3-phosphate <=> D-Erythrose4-phosphate + D-Xylulose5-phosphate in the cytosol. Transketolase, Putative (EC 2.2.1.1), encoded by cje:Cj1645.
- Glycerone-phosphate + D-Erythrose4-phosphate <=> Sedoheptulose 1,7-bisphosphate in the cytosol. Sedoheptulose 1,7-Bisphosphate D-Glyceraldehyde-3-Phosphate-Lyase (EC 4.1.2.-, 4.1.2.13), encoded by cje:Cj0597.

Taurine and hypotaurine metabolism
- Phosphate + Acetyl-CoA <=> CoA + Acetylphosphate in the cytosol. Acetyl-Coa:Phosphate Acetyltransferase (EC 2.3.1.8), encoded by cjeu:N565_00716.
- ATP + Acetate <=> ADP + Acetylphosphate in the cytosol. Acetate Kinase (Ec:2.7.2.1) (EC 2.7.2.15), encoded by cjp:A911_03355.

Tyrosine metabolism
- 3-Fumarylpyruvate + H2O => Pyruvate + H+ + Fumarate in the cytosol. 3-Fumarylpyruvate Fumarylhydrolase (EC 3.7.1.-, 3.7.1.20, 3.7.1.5), encoded by gsr:GS3922_09205.
- 3,4-Dihydroxymandelaldehyde + NADH + H+ <=> 3,4-Dihydroxyphenylethyleneglycol + NAD in the cytosol. 3,4-Dihydroxyphenylglycolaldehyde Reductase (EC 1.1.1.1), encoded by xyl:ET495_11770.

superpathway of seleno-compound metabolism
- O-Acetyl-L-serine + Selenide <=> Selenocysteine + Acetate in the cytosol. O3-Acetyl-L-serine acetate-lyase (adding hydrogen sulfide) (EC 2.5.1.47), encoded by cje:Cj0912c.

beta-Alanine metabolism
- L-Aspartate + H+ => beta-Alanine + CO2 in the cytosol. L-Aspartate 1-Carboxy-Lyase (Beta-Alanine-Forming) (EC 4.1.1.11, 4.1.1.15), encoded by cje:Cj0296c or hey:MWE_1561.
- beta-Alanine + ATP + Pantoate => PAN + PPi + AMP + 2 H+ in the cytosol. Pantoate:Beta-Alanine Ligase (Amp-Forming) (EC 6.3.2.1), encoded by cje:Cj0297c.

Aminoacyl-tRNA biosynthesis
- Glu-tRNA(Gln) + H2O + ATP + L-Glutamine <=> Gln-tRNA(Gln) + ADP + Phosphate + L-Glutamate + H+ in the cytosol. Glu-Trna(Gln):L-Glutamine Amido-Ligase(Adp-Forming) (EC 6.3.5.7), encoded by cje:Cj1197c or cje:Cj0398 or cjej:N564_01027.
- Asn-tRNA(Asn) + ADP + Phosphate + L-Glutamate + 2 H+ <=> Asp-tRNA(Asn) + H2O + ATP + L-Glutamine in the cytosol. Asp-tRNA(Asn):L-glutamine amido-ligase (ADP-forming) (EC 6.3.5.6), encoded by cje:Cj1197c or cje:Cj0398 or cjej:N564_01027.

dTDP-3-acetamido-alpha-D-fucose biosynthesis
- dTDP-3-amino-3,6-dideoxy-alpha-D-galactopyranose + 2-Oxoglutarate <=> TDP-3-keto-6-deoxy--alphaD-galactose + L-Glutamate in the cytosol. Dtdp-3-Amino-3,6-Dideoxy-Alpha-D-Galactopyranose:2-Oxoglutarate Aminotransferase (EC 2.6.1.90), encoded by ag:AAS55722.

Sphingolipid metabolism
- Cerebroside + 5-acetamido-3,5-dideoxy-D-glycero-beta-D-galacto-non-2-ulopyranosonate <=> GM4 + H2O in the cytosol. Acylneuraminyl hydrolase (EC 3.2.1.18), encoded by avt:NCTC3438_00966.

Butirosin and neomycin biosynthesis
- NADPH + FMN + H+ <=> NADP + FMNH2 in the cytosol. FMN reductase (EC 1.5.1.-, 1.5.1.29, 1.5.1.38), encoded by arh:AHiyo8_35660.

beta-alanine biosynthesis II
- ATP + CoA + Propionate => PPi + AMP + H+ + Propionyl-CoA in the cytosol. Propionate--Coa Ligase (EC 6.2.1.1, 6.2.1.17), encoded by cje:Cj1537c.

Metabolism of xenobiotics by cytochrome P450
- Chloral hydrate + NADH + H+ <=> Trichloroethanol + H2O + NAD in the cytosol. Trichloroethanol:NAD+ oxidoreductase (EC 1.1.1.1), encoded by xyl:ET495_11770.

Naphthalene degradation
- (2-Naphthyl)methanol + NAD <=> 2-Naphthaldehyde + NADH + H+ in the cytosol. Alcohol:Nad+ Oxidoreductase (EC 1.1.1.1), encoded by xyl:ET495_11770.
- 1-Naphthalenemethanol + NAD <=> 1-Naphthaldehyde + NADH + H+ in the cytosol. 1-Hydroxymethylnaphthalene:Nad+ Oxidoreductase (EC 1.1.1.1), encoded by xyl:ET495_11770.

Fatty Acid Degradation
- 1-Alcohol + NAD <=> NADH + H+ + RCHO in the cytosol. primary_alcohol:NAD+ oxidoreductase (EC 1.1.1.1, 1.1.1.71), encoded by xyl:ET495_11770.

Retinol metabolism
- Retinol + NAD <=> Retinal + NADH + H+ in the cytosol. Retinol Dehydrogenase (EC 1.1.1.1, 1.1.1.105), encoded by xyl:ET495_11770.

Ascorbate and aldarate metabolism
- L-Ascorbate 6-phosphate + H2O <=> 3-keto-L-gulonate-6-phosphate in the cytosol. L-ascorbate 6-phosphate lactonase (EC 3.1.1.-), encoded by slg:SLGD_01534.

pyoverdine I biosynthesis
- L-2,4-Diaminobutyrate + 2 N5-formyl-N5-hydroxy-L-ornithine + 11 ATP + L-Glutamate + L-Lysine + L-Arginine + 2 L-Serine + L-Tyrosine + 2 L-Threonine <=> ferribactin + H2O + 11 PPi + 11 AMP + 22 H+ in the cytosol. rxn42091_c, no gene assigned.
- 2 N5-formyl-N5-hydroxy-L-ornithine + L-Glutamate + L-Lysine + L-Arginine + 2 L-Serine + L-Tyrosine + 2 L-Threonine + L-2,4-Diaminobutyrate <=> ferribactin + 12 H2O in the cytosol. RXN-11126, no gene assigned.

nitrogen fixation II (flavodoxin)
- 6 Reduced-flavodoxins + H2O + ATP + 7 H+ + N2 <=> 6 Oxidized-flavodoxins + ADP + Phosphate + 2 NH3 in the cytosol. Reduced Flavodoxin:Dinitrogen Oxidoreductase (Atp-Hydrolysing) (EC 1.19.6.1), no gene assigned.

nitrite-dependent anaerobic methane oxidation
- 2 NO <=> O2 + N2 in the cytosol. R09996, no gene assigned.

nitrogen fixation I (ferredoxin)
- 16 H2O + 16 ATP + N2 + 8 Reduced-ferredoxins <=> 16 ADP + 16 Phosphate + 2 NH3 + 6 H+ + H2 + 8 Oxidized-ferredoxins in the cytosol. NITROGENASE-RXN (EC 1.18.6.1), no gene assigned.

iron reduction and absorption
- 2 Fe2+ [extracellular] <=> 2 Fe2+ [cytosol]. RXN-9458.ce, no gene assigned.

L-methionine biosynthesis IV (archaea)
- 3 H+ + H2S + L-Aspartate4-semialdehyde + 2 Reduced-ferredoxins <=> H2O + Homocysteine + 2 Oxidized-ferredoxins in the cytosol. rxn41427_c (EC 2.8.1.m), no gene assigned.

L-lysine biosynthesis I
- Pyruvate + L-Aspartate4-semialdehyde => Dihydrodipicolinate + 2 H2O + H+ in the cytosol. L-Aspartate-4-Semialdehyde Hydro-Lyase (Adding Pyruvate And Cyclizing) (EC 4.2.1.52), no gene assigned.